One subsystem of AGORA2 Escherichia coli EC1737, a genome-scale metabolic model of Escherichia coli EC1737, version 2.01: 6 reactions and 8 genes.

1. Carnityl-CoA dehydratse, EC 4.2.1.149
   L-Carnitinyl-CoA <=> crotonobetainyl-CoA + Water  (cytosol)
   Genes: BD82_RS00250 or WP_001303785.1

2. 2,3-dihydroxybenzoate adenylate synthase, EC 2.7.7.58
   2,3-Dihydroxybenzoate + ATP + proton => (2,3-Dihydroxybenzoyl)adenylate + Diphosphate  (cytosol)
   Genes: BD82_RS03210

3. Protein arginine iminohydrolase
   L-Arginyl-Protein + Water + proton <=> Ammonium + Protein L-citrulline  (cytosol)
   Genes: BD82_RS02835

4. NADPH protein-disulfide oxidoreductase
   Nicotinamide adenine dinucleotide phosphate + Protein dithiol <=> proton + Nicotinamide adenine dinucleotide phosphate - reduced + Protein disulfide  (cytosol)
   Genes: BD82_RS26145

5. triphosphoribosyl-dephospho-CoA synthase
   ATP + Dephospho-CoA + proton <=> Adenine + 2-(5-triphosphoribosyl)-3-dephospho-CoA  (cytosol)
   Genes: WP_001295473.1 or BD82_RS16935

6. Peptide-methionine thioredoxin-disulfide S-oxidoreductase
   Water + Peptide-L-methionine + Oxidized thioredoxin <=> Peptide-L-methionine (R)-S-oxide + Reduced thioredoxin  (cytosol)
   Genes: BD82_RS12180

Genes: BD82_RS00250, WP_001303785.1, BD82_RS03210, BD82_RS02835, BD82_RS26145, WP_001295473.1, BD82_RS16935, BD82_RS12180

Subsystem: Others